AGORA2 Enterococcus faecium E1162: genome-scale metabolic model of Enterococcus faecium E1162 (version 2.01)
AGORA2 reconstructs the metabolism of human-associated microbes: drafts from KBase/ModelSEED refined with the DEMETER pipeline (Heinken et al. 2023, PMID 36658342).

The model has 1432 reactions, 1406 metabolites and 1110 genes. Metabolites by compartment: cytosol 1251, extracellular space 155.

Subsystems (reactions, genes):
- Exchange/demand reaction: 167, 129
- Transport, extracellular: 160, 189
- Glycerophospholipid metabolism: 136, 64
- Fatty acid synthesis: 102, 7
- Nucleotide interconversion: 65, 52
- Cell wall biosynthesis: 62, 41
- Xenobiotics metabolism: 37, 39
- Glycolysis/gluconeogenesis: 31, 77
- Pentose phosphate pathway: 27, 45
- Pentose and glucuronate interconversions: 24, 37
- Pyruvate metabolism: 24, 43
- Fructose and mannose metabolism: 23, 46
- Folate metabolism: 22, 26
- Pyrimidine synthesis: 22, 18
- Methionine and cysteine metabolism: 20, 36
- Fatty acid oxidation: 20, 11
- Starch and sucrose metabolism: 20, 25
- Ubiquinone and other terpenoid-quinone biosynthesis: 19, 2
- Arginine and proline metabolism: 19, 24
- Peptide metabolism: 18, 3
- Purine catabolism: 15, 19
- Galactose metabolism: 15, 23
- Aminosugar metabolism: 15, 20
- Flavonoid, isoflavonoid, and polyphenol metabolism: 15, 16
- Pyrimidine catabolism: 13, 15
- Plant polysaccharide degradation: 12, 18
- Miscellaneous: 12, 23
- Phenylalanine metabolism: 12, 18
- NAD metabolism: 12, 14
- Purine synthesis: 11, 13
- Terpenoid backbone biosynthesis: 11, 13
- CoA synthesis: 10, 11
- Valine, leucine, and isoleucine metabolism: 10, 8
- Glycine, serine, alanine, and threonine metabolism: 10, 20
- Lysine metabolism: 9, 11
- Propanoate metabolism: 9, 15
- Reactions with no subsystem: 9, 14
- Tyrosine metabolism: 8, 23
- Vitamin B12 metabolism: 8, 2
- N-glycan degradation: 8, 15
- Glutathione metabolism: 8, 10
- Citric acid cycle: 8, 9
- Sphingolipid metabolism: 7, 10
- Alanine and aspartate metabolism: 7, 9
- Glutamate metabolism: 7, 9
- Bile acid metabolism: 7, 12
- Squalene and cholesterol synthesis: 7, 18
- Thiamine metabolism: 7, 13
- Sulfur metabolism: 6, 11
- Inositol phosphate metabolism: 6, 9
- Glyoxylate and dicarboxylate metabolism: 6, 8
- Vitamin A metabolism: 5, 12
- Urea cycle: 5, 7
- Cholesterol metabolism: 5, 5
- O-glycan degradation: 5, 7
- Tryptophan metabolism: 4, 5
- Nucleotide salvage pathway: 4, 7
- Drug metabolism: 4, 2
- Vitamin B6 metabolism: 4, 5
- Vitamin B2 metabolism: 4, 6
- Selenoamino acid metabolism: 4, 11
- Others: 4, 9
- Methane metabolism: 3, 2
- Beta-alanine metabolism: 3, 10
- Ascorbate and aldarate metabolism: 3, 6
- Biotin metabolism: 3, 5
- Nucleotide sugar metabolism: 3, 8
- Lipopolysaccharide biosynthesis: 3, 4
- ROS detoxification: 3, 4
- Chlorocyclohexane and chlorobenzene degradation: 2, 2
- Benzoate degradation: 2, 4
- Aminobenzoate degradation: 2, 5
- Butanoate metabolism: 2, 1
- Atrazine degradation: 2, 3
- C5-branched dibasic acid metabolism: 2, 3
- Histidine metabolism: 2, 2
- Geraniol degradation: 2, 4
- Histone phosphorylation: 2, 4
- Limonene and pinene degradation: 2, 2
- Unassigned: 2, 7
- Isoquinoline alkaloid biosynthesis: 2, 3
- Taurine and hypotaurine metabolism: 2, 3
- Phosphonate and phosphinate metabolism: 1, 1
- Ether lipid metabolism: 1, 1
- Zeatin biosynthesis: 1, 1
- Toluene degradation: 1, 1
- Heme synthesis: 1, 1
- Heparan sulfate degradation: 1, 2
- tRNA Charging: 1, 1
- Glycosphingolipid metabolism: 1, 1
- Arachidonic acid metabolism: 1, 1
- Biosynthesis of siderophore group nonribosomal peptides: 1, 6
- Primary amine metabolism: 1, 1
- Cyanoamino acid metabolism: 1, 2
- Aminophosphonate metabolism: 1, 3
- Oxidative phosphorylation: 1, 2
- Porphyrin and chlorophyll metabolism: 1, 2
- Lipoate metabolism: 1, 1
- Carbon fixation in photosynthetic organisms: 1, 1
- CoA catabolism: 1, 1
- Bile acid synthesis: 1, 8